One subsystem of AGORA2 Bacillus cereus R309803, a genome-scale metabolic model of Bacillus cereus R309803, version 2.01: 23 reactions and 27 genes.

reaction | equation | compartment | EC | gene rule | PMID
ATP:2-deoxy-5-hydroxymethylcytidine-5-diphosphate phosphotransferase | 2-Deoxy-5-hydroxymethylcytidine-5-diphosphate + ATP <=> 2-Deoxy-5-hydroxymethylcytidine-5-triphosphate + ADP | cytosol | - | WP_000415881.1 | -
Cytosine Deaminase | cytosine + H2O + H+ => Ammonium + uracil | cytosol | 3.5.4.1 | BCERE0009_RS20885 or BCERE0009_RS20880 | -
Dihydrouracil Dehydrogenase (NADP) | 5,6-dihydrouracil + NADP+ <=> H+ + NADPH + uracil | cytosol | 1.3.1.2 | BCERE0009_RS14435 | -
Pyrimidine-Nucleoside Phosphorylase (Uracil) | phosphate + Uridine <=> alpha-D-Ribose 1-phosphate + uracil | cytosol | 2.4.2.2, 2.4.2.3 | BCERE0009_RS09125 or BCERE0009_RS19015 or WP_001983022.1 or WP_001243067.1 | -
pyrimidine nucleoside phosphorylase cytosine | cytosine + alpha-D-Ribose 1-phosphate <=> Cytidine + phosphate | cytosol | 2.4.2.2 | BCERE0009_RS19015 or BCERE0009_RS09125 or WP_001243067.1 or WP_001983022.1 | -
Cytidine Deaminase | Cytidine + H2O + H+ => Ammonium + Uridine | cytosol | 3.5.4.5 | (WP_000021273.1 or WP_001086290.1 or BCERE0009_RS09120 or WP_000358522.1 or BCERE0009_RS19610) or BCERE0009_RS18505 | -
dCTP aminohydrolase (dUMP-forming) | dCTP + 2 H2O => dUMP + Ammonium + Diphosphate | cytosol | - | BCERE0009_RS19610 or WP_000021273.1 or WP_001086290.1 or BCERE0009_RS09120 or WP_000358522.1 | -
5-Nucleotidase (dUMP) | dUMP + H2O => Deoxyuridine + phosphate | cytosol | 3.1.3.5, 3.1.3.89 | WP_000278492.1 or BCERE0009_RS18940 | -
NAD dependent dihydoorotic acid dehydrogenase | (S)-dihydroorotate + NAD+ => H+ + NADH + Orotate | cytosol | - | 526968.3.4025_11.peg or 526968.3.4026_10.peg | -
Dihydropyrimidinase (5, 6-Dihydrouracil) | 5,6-dihydrouracil + H2O => N-carbamoyl-beta-alaninate + H+ | cytosol | 3.5.2.2 | BCERE0009_RS09865 | -
DUTP Diphosphatase | dUTP + H2O => dUMP + H+ + Diphosphate | cytosol | 3.6.1.-, 3.6.1.23, 3.6.1.9 | BCERE0009_RS02985 or WP_001110143.1 or BCERE0009_RS12240 or BCERE0009_RS06260 | -
5-Methylcytosine aminohydrolase | 5-Methylcytosine + H2O + H+ => Ammonium + Thymine | cytosol | 3.5.4.1 | BCERE0009_RS20885 or BCERE0009_RS20880 | -
Dihydrothymin Dehydrogenase (NADP) | 5,6-dihydrothymine + NADP+ <=> H+ + NADPH + Thymine | cytosol | 1.3.1.2 | BCERE0009_RS14435 | -
5, 6-Dihydrothymine:NAD+ Oxidoreductase | H+ + NADH + Thymine => 5,6-dihydrothymine + NAD+ | cytosol | 1.3.1.1 | BCERE0009_RS13300 or WP_001228134.1 | -
Dihydropyrimidinase (Dihydrothymine) | 5,6-dihydrothymine + H2O => 3-Ureidoisobutyrate + H+ | cytosol | 3.5.2.2 | BCERE0009_RS09865 | -
5-Nucleotidase (UMP) | H2O + UMP => phosphate + Uridine | cytosol | 3.1.3.5 | WP_000278492.1 or BCERE0009_RS18940 | -
5-Nucleotidase (CMP) | CMP + H2O => Cytidine + phosphate | cytosol | 3.1.3.5, 3.1.3.91 | WP_000278492.1 or BCERE0009_RS18940 | -
5-Nucleotidase (dTMP) | dTMP + H2O => phosphate + Thymidine | cytosol | 3.1.3.35, 3.1.3.5, 3.1.3.89 | BCERE0009_RS18940 or WP_000278492.1 | -
5, 6-Dihydrouracil:NAD+ Oxidoreductase | 5,6-dihydrouracil + NAD+ => H+ + NADH + uracil | cytosol | 1.3.1.1 | WP_001228134.1 or BCERE0009_RS13300 | -
dCMP deaminase irreversible | dCMP + H2O + H+ => dUMP + Ammonium | cytosol | - | BCERE0009_RS20245 | -
Deoxycytidine Deaminase | Deoxycytidine + H2O + H+ => Deoxyuridine + Ammonium | cytosol | 3.5.4.5 | (BCERE0009_RS09120 or WP_000358522.1 or WP_000021273.1 or WP_001086290.1 or BCERE0009_RS19610) or BCERE0009_RS18505 | -
5-Nucleotidase (dCMP) | dCMP + H2O => Deoxycytidine + phosphate | cytosol | 3.1.3.5, 3.1.3.89 | WP_000278492.1 or BCERE0009_RS18940 | -
ATP:Deoxycitidine 5-Phosphotransferase | ATP + Deoxycytidine => ADP + dCMP + H+ | cytosol | 2.7.1.74 | WP_001053589.1 | -

Subsystem: Pyrimidine catabolism